PHAs Metabolism in Acidobacterium ailaaui PMMR2
Subsystem of EMBL GEMs Acidobacterium ailaaui PMMR2, a genome-scale metabolic model of Acidobacterium ailaaui PMMR2. It holds 10 reactions and 1 gene.
The model file names no subsystems; reactions are grouped by the subsystem or pathway that their identifiers have in BiGG, VMH, KEGG or MetaCyc, so a group may be only a fragment of its pathway.

reaction | equation | compartment | EC | gene rule | PMID
3HAACOAT100: 3 Hydroxyacyl ACPCoA Transacylase | (R)-3-Hydroxydecanoyl-[acyl-carrier protein] + CoA <-> Acyl carrier protein + (R)-Hydroxydecanoyl-CoA | cytosol | - | - | -
3HAACOAT120: 3 Hydroxyacyl ACPCoA Transacylase | (R)-3-Hydroxydodecanoyl-[acyl-carrier protein] + CoA <-> Acyl carrier protein + (R)-3-Hydroxydodecanoyl-CoA | cytosol | - | - | -
3HAACOAT140: 3 Hydroxyacyl ACPCoA Transacylase | (R)-3-Hydroxytetradecanoyl-[acyl-carrier protein] + CoA <-> Acyl carrier protein + (R)-3-hydroxytetradecanoyl-coa | cytosol | - | - | -
3HAACOAT60: 3 Hydroxyacyl ACPCoA Transacylase | (R)-3-Hydroxyhexanoyl-[acyl-carrier protein] + CoA <-> Acyl carrier protein + (R)-Hydroxyhexanoyl-CoA | cytosol | - | - | -
3HAACOAT80: 3 Hydroxyacyl ACPCoA Transacylase | (R)-3-Hydroxyoctanoyl-[acyl-carrier protein] + CoA <-> Acyl carrier protein + (R)-Hydroxyoctanoyl-CoA | cytosol | - | - | -
RHACOAR80: 3R  3 Hydroxyacyl CoANADP oxidoreductase | 3-Oxooctanoyl-CoA + H+ + NADPH <-> NADP+ + (R)-Hydroxyoctanoyl-CoA | cytosol | 1.1.1.36 | WP_026443206.1 | -
RHACOAR60: 3R  3 Hydroxyacyl CoANADP oxidoreductase | 3-Oxohexanoyl-CoA + H+ + NADPH <-> NADP+ + (R)-Hydroxyhexanoyl-CoA | cytosol | 1.1.1.36 | WP_026443206.1 | -
RHACOAR140: 3R  3 Hydroxyacyl CoANADP oxidoreductase | 3-Oxotetradecanoyl-CoA + H+ + NADPH <-> NADP+ + (R)-3-hydroxytetradecanoyl-coa | cytosol | 1.1.1.36 | WP_026443206.1 | -
RHACOAR120: R  Hydroxyacyl CoANADP oxidoreductase | 3-Oxododecanoyl-CoA + H+ + NADPH <-> NADP+ + (R)-3-Hydroxydodecanoyl-CoA | cytosol | - | WP_026443206.1 | -
RHACOAR100: 3R  3 Hydroxyacyl CoANADP oxidoreductase | 3-Oxodecanoyl-CoA + H+ + NADPH <-> NADP+ + (R)-Hydroxydecanoyl-CoA | cytosol | 1.1.1.36 | WP_026443206.1 | -